Cardiolipin Biosynthesis CL(i-12:0/i-15:0/a-25:0/i-16:0) (SMP0052132, PW053040)

Organism: Homo sapiens
Category: Disease

Summary
Cardiolipin (CL) is an important component of the inner mitochondrial membrane where it constitutes about 20% of the total lipid composition. It is essential for the optimal function of numerous enzymes that are involved in mitochondrial energy metabolism. (Wikipedia) Cardiolipin biosynthesis occurs mainly in the mitochondria, but there also exists an alternative synthesis route for CDP-diacylglycerol that takes place in the endoplasmic reticulum. This second route may supplement this pathway. All membrane-localized enzymes are coloured dark green in the image. First, dihydroxyacetone phosphate (or glycerone phosphate) from glycolysis is used by the cytosolic enzyme glycerol-3-phosphate dehydrogenase [NAD(+)] to synthesize sn-glycerol 3-phosphate. Second, the mitochondrial outer membrane enzyme glycerol-3-phosphate acyltransferase esterifies an acyl-group to the sn-1 position of sn-glycerol 3-phosphate to form 1-acyl-sn-glycerol 3-phosphate (lysophosphatidic acid or LPA). Third, the enzyme 1-acyl-sn-glycerol-3-phosphate acyltransferase converts LPA into phosphatidic acid (PA or 1,2-diacyl-sn-glycerol 3-phosphate) by esterifying an acyl-group to the sn-2 position of the glycerol backbone. PA is then transferred to the inner mitochondrial membrane to continue cardiolipin synthesis. Fourth, magnesium-dependent phosphatidate cytidylyltransferase catalyzes the conversion of PA into CDP-diacylglycerol. Fifth, CDP-diacylglycerol--glycerol-3-phosphate 3-phosphatidyltransferase synthesizes phosphatidylglycerophosphate (PGP). Sixth, phosphatidylglycerophosphatase and protein-tyrosine phosphatase dephosphorylates PGP to form phosphatidylglycerol (PG). Last, cardiolipin synthase catalyzes the synthesis of cardiolipin by transferring a phosphatidyl group from a second CDP-diacylglycerol to PG. It requires a divalent metal cation cofactor. Newly synthesized cardiolipins undergo remodeling, a process carried out by the enzyme tafazzin. A mutated tafazzin gene disrupts this post-synthetic remodeling and causes Barth syndrome (BTHS), an X-linked human disease (PMID: 16973164). BTHS patients seem to lack acyl specificity and consequently, many potential cardiolipin species can exist (PMID: 16226238).

Reactions and transport
1. NADH + Dihydroxyacetone phosphate + Hydrogen Ion => NAD + Glycerol 3-phosphate; enzyme: Glycerol-3-phosphate dehydrogenase [NAD(+)], cytoplasmic (GPD1)
2. Isododecanoyl-CoA + Glycerol 3-phosphate => Coenzyme A + LPA(i-12:0/0:0); enzyme: Glycerol-3-phosphate acyltransferase 1, mitochondrial (GPAM)
3. LPA(i-12:0/0:0) + Isopentadecanoyl-CoA => Coenzyme A + PA(i-12:0/i-15:0); enzyme: 1-acyl-sn-glycerol-3-phosphate acyltransferase epsilon (AGPAT5)
4. Cytidine triphosphate + PA(i-12:0/i-15:0) => Pyrophosphate + CDP-DG(i-12:0/i-15:0); enzyme: Phosphatidate cytidylyltransferase 2 (CDS2); EC 2.7.7.41
5. Glycerol 3-phosphate + CDP-DG(i-12:0/i-15:0) => PGP(i-12:0/i-15:0) + Cytidine monophosphate; enzyme: CDP-diacylglycerol--glycerol-3-phosphate 3-phosphatidyltransferase, mitochondrial (PGS1); EC 2.7.8.5
6. PGP(i-12:0/i-15:0) + Water => PG(i-12:0/i-15:0) + Phosphate; enzyme: Phosphatidylglycerophosphatase and protein-tyrosine phosphatase 1 (PTPMT1)
7. CDP-DG(a-25:0/i-16:0) + PG(i-12:0/i-15:0) => Cytidine monophosphate + CL(i-12:0/i-15:0/a-25:0/i-16:0); enzyme: Cardiolipin synthase (CRLS1)

Linked pathways
Glycolysis via Dihydroxyacetone phosphate

Proteins
Phosphatidate cytidylyltransferase 2 (CDS2, O95674); Cardiolipin synthase (CRLS1, Q9UJA2); CDP-diacylglycerol--glycerol-3-phosphate 3-phosphatidyltransferase, mitochondrial (PGS1, Q32NB8); Glycerol-3-phosphate acyltransferase 1, mitochondrial (GPAM, Q9HCL2); Glycerol-3-phosphate dehydrogenase [NAD(+)], cytoplasmic (GPD1, P21695); Phosphatidylglycerophosphatase and protein-tyrosine phosphatase 1 (PTPMT1, Q8WUK0); 1-acyl-sn-glycerol-3-phosphate acyltransferase epsilon (AGPAT5, Q9NUQ2)

Metabolites
CDP-DG(a-25:0/i-16:0); CDP-DG(i-12:0/i-15:0); CL(i-12:0/i-15:0/a-25:0/i-16:0); Coenzyme A; Cytidine monophosphate; Cytidine triphosphate; Dihydroxyacetone phosphate; Glycerol 3-phosphate; Hydrogen Ion; Isododecanoyl-CoA; Isopentadecanoyl-CoA; LPA(i-12:0/0:0); NAD; NADH; PA(i-12:0/i-15:0); PG(i-12:0/i-15:0); PGP(i-12:0/i-15:0); Phosphate; Pyrophosphate; Water

References
PMID 16678169, PMID 21173190, PMID 22409430, PMID 18238778, PMID 16460752, PMID 24549054, PMID 7772607, PMID 14702039, PMID 17974005